A KEGG organism pathway
Organism: Leisingera sp. M523 (Prokaryotes > Bacteria > Alphaproteobacteria > Leisingera)
Genes are placed on KEGG's reference pathway by orthology. The organism may not use every step.

## Reaction sequence 1
1) Pyruvate + Thiamin diphosphate => 2-(alpha-Hydroxyethyl)thiamine diphosphate. Pyruvate + Thiamin diphosphate <=> 2-(alpha-Hydroxyethyl)thiamine diphosphate + CO2 (R00014, EC 1.2.4.1). Catalysed by pyruvate dehydrogenase E1 component subunit alpha: pdhA (K3557_07860); pyruvate dehydrogenase E1 component subunit beta: K3557_07850.
2) 2-(alpha-Hydroxyethyl)thiamine diphosphate + Enzyme N6-(lipoyl)lysine <=> [Dihydrolipoyllysine-residue acetyltransferase] S-acetyldihydrolipoyllysine + Thiamin diphosphate (R03270, EC 1.2.4.1). Catalysed by pyruvate dehydrogenase E1 component subunit alpha: pdhA; pyruvate dehydrogenase E1 component subunit beta: K3557_07850.
3) [Dihydrolipoyllysine-residue acetyltransferase] S-acetyldihydrolipoyllysine => Acetyl-CoA + Enzyme N6-(dihydrolipoyl)lysine. Acetyl-CoA + Enzyme N6-(dihydrolipoyl)lysine <=> CoA + [Dihydrolipoyllysine-residue acetyltransferase] S-acetyldihydrolipoyllysine (R02569, EC 2.3.1.12). Catalysed by pyruvate dehydrogenase E2 component (dihydrolipoyllysine-residue acetyltransferase): K3557_07845.
* Alternative to steps 1-3: Pyruvate => Acetyl-CoA. Pyruvate + CoA + NAD+ <=> Acetyl-CoA + CO2 + NADH + H+ (R00209, EC 1.2.1.104). Catalysed by pyruvate dehydrogenase E1 component subunit alpha: pdhA; pyruvate dehydrogenase E1 component subunit beta: K3557_07850; dihydrolipoyl dehydrogenase: lpdA (K3557_02410), lpdA (K3557_07945), lpdA (K3557_14345); pyruvate dehydrogenase E2 component (dihydrolipoyllysine-residue acetyltransferase): K3557_07845.
4) Enzyme N6-(dihydrolipoyl)lysine <=> Enzyme N6-(lipoyl)lysine. Enzyme N6-(dihydrolipoyl)lysine + NAD+ <=> Enzyme N6-(lipoyl)lysine + NADH + H+ (R07618, EC 1.8.1.4). Catalysed by dihydrolipoyl dehydrogenase: lpdA.

## Reaction sequence 2
1) Octanoyl-[acp] => [Lipoyl-carrier protein E2]-N6-octanoyl-L-lysine. Octanoyl-[acp] + Lipoyl-carrier protein E2 <=> [Lipoyl-carrier protein E2]-N6-octanoyl-L-lysine + Acyl-carrier protein (R12427, EC 2.3.1.181). Catalysed by lipoyl(octanoyl) transferase: lipB (K3557_03615).
2) [Lipoyl-carrier protein E2]-N6-octanoyl-L-lysine => Enzyme N6-(dihydrolipoyl)lysine. [Lipoyl-carrier protein E2]-N6-octanoyl-L-lysine + [Fe-S] cluster scaffold protein carrying a [4Fe-4S]2+ cluster + 2 S-Adenosyl-L-methionine + 2 Reduced [2Fe-2S] ferredoxin + 8 H+ <=> Enzyme N6-(dihydrolipoyl)lysine + [Fe-S] cluster scaffold protein + 2 Hydrogen sulfide + 4 Fe2+ + 2 L-Methionine + 2 5'-Deoxyadenosine + 2 Oxidized [2Fe-2S] ferredoxin (R12423, EC 2.8.1.8). Catalysed by lipoyl synthase: lipA (K3557_02405), lipA (K3557_09170).
3) From the substrate of step 1: Octanoyl-[acp] => [Glycine cleavage system H]-N6-octanoyl-L-lysine. Octanoyl-[acp] + Glycine cleavage system H <=> [Glycine cleavage system H]-N6-octanoyl-L-lysine + Acyl-carrier protein (R12428, EC 2.3.1.181). Catalysed by lipoyl(octanoyl) transferase: lipB.
4) [Glycine cleavage system H]-N6-octanoyl-L-lysine => Dihydrolipoylprotein. [Glycine cleavage system H]-N6-octanoyl-L-lysine + [Fe-S] cluster scaffold protein carrying a [4Fe-4S]2+ cluster + 2 S-Adenosyl-L-methionine + 2 Reduced [2Fe-2S] ferredoxin + 8 H+ <=> Dihydrolipoylprotein + [Fe-S] cluster scaffold protein + 2 Hydrogen sulfide + 4 Fe2+ + 2 L-Methionine + 2 5'-Deoxyadenosine + 2 Oxidized [2Fe-2S] ferredoxin (R12424, EC 2.8.1.8). Catalysed by lipoyl synthase: lipA.

## Reaction sequence 3
1) Glycine + Lipoylprotein <=> [Protein]-S8-aminomethyldihydrolipoyllysine + CO2 (R03425, EC 1.4.4.2). Catalysed by glycine cleavage system P protein (glycine dehydrogenase): gcvP (K3557_02380).
2) [Protein]-S8-aminomethyldihydrolipoyllysine + Tetrahydrofolate <=> Dihydrolipoylprotein + 5,10-Methylenetetrahydrofolate + Ammonia (R04125, EC 2.1.2.10). Catalysed by glycine cleavage system T protein (aminomethyltransferase): K3557_00505, gcvT (K3557_02390).
3) Dihydrolipoylprotein <=> Lipoylprotein. Dihydrolipoylprotein + NAD+ <=> Lipoylprotein + NADH + H+ (R03815, EC 1.8.1.4). Catalysed by dihydrolipoyl dehydrogenase: lpdA.
4) From the substrate of step 2: Glycine + Tetrahydrofolate => Ammonia + 5,10-Methylenetetrahydrofolate. Glycine + Tetrahydrofolate + NAD+ <=> 5,10-Methylenetetrahydrofolate + Ammonia + CO2 + NADH + H+ (R01221, EC 1.4.1.27). Catalysed by glycine cleavage system P protein (glycine dehydrogenase): gcvP; dihydrolipoyl dehydrogenase: lpdA; glycine cleavage system T protein (aminomethyltransferase): K3557_00505, gcvT; glycine cleavage system H protein: gcvH (K3557_02385), gcvH (K3557_02990).

## Further reactions
* 2-Oxoglutarate + Thiamin diphosphate => 3-Carboxy-1-hydroxypropyl-ThPP. 2-Oxoglutarate + Thiamin diphosphate <=> 3-Carboxy-1-hydroxypropyl-ThPP + CO2 (R00621, EC 1.2.4.2). Catalysed by 2-oxoglutarate dehydrogenase E1 component: K3557_14320.
* 3-Carboxy-1-hydroxypropyl-ThPP + Enzyme N6-(lipoyl)lysine <=> [Dihydrolipoyllysine-residue succinyltransferase] S-succinyldihydrolipoyllysine + Thiamin diphosphate (R03316, EC 1.2.4.2). Catalysed by 2-oxoglutarate dehydrogenase E1 component: K3557_14320.
* Links Thiamin diphosphate + 3-Methyl-2-oxobutanoic acid and 2-Methyl-1-hydroxypropyl-ThPP. 3-Methyl-2-oxobutanoic acid + Thiamin diphosphate <=> 2-Methyl-1-hydroxypropyl-ThPP + CO2 (R07599, EC 1.2.4.4). Catalysed by 2-oxoisovalerate dehydrogenase E1 component: K3557_19385.
* Links 2-Methyl-1-hydroxypropyl-ThPP + Enzyme N6-(lipoyl)lysine and Thiamin diphosphate + [Dihydrolipoyllysine-residue (2-methylpropanoyl)transferase] S-(2-methylpropanoyl)dihydrolipoyllysine. 2-Methyl-1-hydroxypropyl-ThPP + Enzyme N6-(lipoyl)lysine <=> [Dihydrolipoyllysine-residue (2-methylpropanoyl)transferase] S-(2-methylpropanoyl)dihydrolipoyllysine + Thiamin diphosphate (R07600, EC 1.2.4.4). Catalysed by 2-oxoisovalerate dehydrogenase E1 component: K3557_19385.
* Links Thiamin diphosphate + 4-Methyl-2-oxopentanoate and 3-Methyl-1-hydroxybutyl-ThPP. 4-Methyl-2-oxopentanoate + Thiamin diphosphate <=> 3-Methyl-1-hydroxybutyl-ThPP + CO2 (R07601, EC 1.2.4.4). Catalysed by 2-oxoisovalerate dehydrogenase E1 component: K3557_19385.
* Links 3-Methyl-1-hydroxybutyl-ThPP + Enzyme N6-(lipoyl)lysine and Thiamin diphosphate + [Dihydrolipoyllysine-residue (2-methylpropanoyl)transferase] S-(3-methylbutanoyl)dihydrolipoyllysine. 3-Methyl-1-hydroxybutyl-ThPP + Enzyme N6-(lipoyl)lysine <=> [Dihydrolipoyllysine-residue (2-methylpropanoyl)transferase] S-(3-methylbutanoyl)dihydrolipoyllysine + Thiamin diphosphate (R07602, EC 1.2.4.4). Catalysed by 2-oxoisovalerate dehydrogenase E1 component: K3557_19385.
* Links Thiamin diphosphate + (S)-3-Methyl-2-oxopentanoic acid and 2-Methyl-1-hydroxybutyl-ThPP. (S)-3-Methyl-2-oxopentanoic acid + Thiamin diphosphate <=> 2-Methyl-1-hydroxybutyl-ThPP + CO2 (R07603, EC 1.2.4.4). Catalysed by 2-oxoisovalerate dehydrogenase E1 component: K3557_19385.
* Links 2-Methyl-1-hydroxybutyl-ThPP + Enzyme N6-(lipoyl)lysine and Thiamin diphosphate + [Dihydrolipoyllysine-residue (2-methylpropanoyl)transferase] S-(2-methylbutanoyl)dihydrolipoyllysine. 2-Methyl-1-hydroxybutyl-ThPP + Enzyme N6-(lipoyl)lysine <=> [Dihydrolipoyllysine-residue (2-methylpropanoyl)transferase] S-(2-methylbutanoyl)dihydrolipoyllysine + Thiamin diphosphate (R07604, EC 1.2.4.4). Catalysed by 2-oxoisovalerate dehydrogenase E1 component: K3557_19385.
* [Dihydrolipoyllysine-residue succinyltransferase] S-glutaryldihydrolipoyllysine => Enzyme N6-(dihydrolipoyl)lysine + Glutaryl-CoA. Glutaryl-CoA + Enzyme N6-(dihydrolipoyl)lysine <=> CoA + [Dihydrolipoyllysine-residue succinyltransferase] S-glutaryldihydrolipoyllysine (R02571, EC 2.3.1.61). Catalysed by 2-oxoglutarate dehydrogenase E2 component (dihydrolipoamide succinyltransferase): odhB (K3557_14325).
* [Dihydrolipoyllysine-residue succinyltransferase] S-succinyldihydrolipoyllysine => Succinyl-CoA + Enzyme N6-(dihydrolipoyl)lysine. Succinyl-CoA + Enzyme N6-(dihydrolipoyl)lysine <=> CoA + [Dihydrolipoyllysine-residue succinyltransferase] S-succinyldihydrolipoyllysine (R02570, EC 2.3.1.61). Catalysed by 2-oxoglutarate dehydrogenase E2 component (dihydrolipoamide succinyltransferase): odhB.

Name of this pathway: Lipoic acid metabolism - Leisingera sp. M523
KEGG pathway leim00785
Class: Metabolism > Metabolism of cofactors and vitamins

## Modules complete in this genome
* Glycine cleavage system (M00621)
* Pyruvate oxidation, pyruvate => acetyl-CoA (M00307)
* Lipoic acid biosynthesis, plants and bacteria, octanoyl-ACP => dihydrolipoyl-E2/H (M00881)
